PWY-8412 in Nostoc punctiforme
Subsystem of Nostoc-punctiforme (paromita98/RECONSTRUCTION-OF-GENOME-SCALE-METABOLIC-MODEL), a genome-scale metabolic model of Nostoc punctiforme. It holds 3 reactions and 2 genes.

reaction | equation | compartment | EC | gene rule | PMID
Arachidonate:oxygen 5-oxidoreductase | O2 + Arachidonate → 5(S)-HPETE | cytosol | 1.13.11.34 | NC_010628_1_664125_662707 or NC_010628_1_8104099_8105916 | -
arachidonate:oxygen 5-oxidoreductase | 5(S)-HPETE → H2O + LTA4 | cytosol | 1.13.11.34 | NC_010628_1_664125_662707 or NC_010628_1_8104099_8105916 | -
Arachidonate 5-lipoxygenase | O2 + Arachidonate → H2O + LTA4 | cytosol | 1.13.11.34 | NC_010628_1_664125_662707 or NC_010628_1_8104099_8105916 | -

Genes: NC_010628_1_664125_662707, NC_010628_1_8104099_8105916